Transport in Gardnerella vaginalis
Subsystem of 2702.462 (emmamglass/bacterialvaginosis_interactions), a genome-scale metabolic model of Gardnerella vaginalis. It holds 64 reactions.
The model file names no subsystems; reactions are grouped by the subsystem or pathway that their identifiers have in BiGG, VMH, KEGG or MetaCyc, so a group may be only a fragment of its pathway.

1. dAMP transport via diffusion (extracellular to periplasm)
   dAMP [extracellular] <-> dAMP [cytosol]

2. Fructoselysine transport via proton symport (periplasm)
   fructoselysine [extracellular] + H+ [extracellular] <-> fructoselysine [cytosol] + H+ [cytosol]

3. Fe (III) Reductase (methylmenaquinone 7: 2H per 2 e-)
   2 fe3 [extracellular] + methymenaquinol 7 [extracellular] <-> 2 Fe2+ [cytosol] + methylmenaquinone 7 [cytosol] + 2 H+ [cytosol]

4. Tetrathionate Reductase
   Tetrathionate [extracellular] + methymenaquinol 7 [extracellular] <-> 2 H2S2O3 [cytosol] + methylmenaquinone 7 [cytosol]

5. Sulfite Reductase (methylmenaquinone)
   Sulfite [extracellular] + 3 methymenaquinol 7 [extracellular] <-> 3 H2O [cytosol] + H2S [cytosol] + 3 methylmenaquinone 7 [cytosol]

6. Co(III) Reductase: S. oneidensis
   methymenaquinol 7 [extracellular] + 2 Co3+ [extracellular] <-> 2 H+ [cytosol] + 2 Co2+ [cytosol] + methylmenaquinone 7 [cytosol]

7. Rxnbwi-115367.Ce
   Co2+ [extracellular] + H2O [extracellular] + ATP [cytosol] <-> ADP [cytosol] + Phosphate [cytosol] + H+ [cytosol] + Co2+ [cytosol]

8. all-trans-Octaprenyl diphosphate
   Farnesylfarnesylgeraniol [extracellular] <-> Farnesylfarnesylgeraniol [cytosol]

9. TRANS-RXN0-479.cp
   Selenite [extracellular] + H2O [extracellular] + ATP [cytosol] <-> ADP [cytosol] + Phosphate [cytosol] + H+ [cytosol] + Selenite [cytosol]

10. 5-Methyltetrahydrofolate mitochondrial transport via diffusion
   5-Methyltetrahydrofolate [extracellular] <-> 5-Methyltetrahydrofolate [cytosol]

11. fatty acid peroxisomal transport
   tetracosanoate [extracellular] <-> tetracosanoate [cytosol]

12. Chloride/Proton Antiport
   2 Cl- [extracellular] + H+ [extracellular] <-> H+ [cytosol] + 2 Cl- [cytosol]

13. JM_Cre_733
   Oxaloacetate [extracellular] + Citrate [extracellular] + H+ [extracellular] <-> Oxaloacetate [cytosol] + H+ [cytosol] + Citrate [cytosol]

14. Dicarboxylate/tricarboxylate carrier (oaa:cit)
   Oxaloacetate [extracellular] + Citrate [extracellular] <-> Oxaloacetate [cytosol] + Citrate [cytosol]

15. TRANS-RXN0-478.cp
   Selenate [extracellular] + H2O [extracellular] + ATP [cytosol] <-> ADP [cytosol] + Phosphate [cytosol] + H+ [cytosol] + Selenate [cytosol]

16. Dipeptide transport (ala-his)
   L-ala-L-his [extracellular] <-> L-ala-L-his [cytosol]

17. Mitochondrial thiamine pyrophosphate carrier 1
   TPP [extracellular] <-> TPP [cytosol]

18. TRANS-RXN0-480.cp
   Selenocysteine [extracellular] <-> Selenocysteine [cytosol]

19. LalaDgluMdapDala (pentapeptide) transport via diffusion (extracellular to periplasm)
   L-alanine-D-glutamate-meso-2,6-diaminoheptanedioate-D-alanine [extracellular] <-> L-alanine-D-glutamate-meso-2,6-diaminoheptanedioate-D-alanine [cytosol]

20. Quinolinate reversible mitochondrial transport
   Quinolinate [extracellular] <-> Quinolinate [cytosol]

21. sulfate transport via sodium symport
   Sulfate [extracellular] + 2 Na+ [extracellular] <-> Sulfate [cytosol] + 2 Na+ [cytosol]

22. 3-Methyl-2-oxopentanoate transport, diffusion, mitochondrial
   3MOP [extracellular] <-> 3MOP [cytosol]

23. D-alanyl-D-alanine (DalaDala) transport via diffusion (extracellular to periplasm)
   Ala-Ala [extracellular] <-> Ala-Ala [cytosol]

24. Trans-Rxnavi-26433.Ce.Brachyexp.Cpd0-1133_Cpd0-1133
   Celloheptaose [extracellular] <-> Celloheptaose [cytosol]

25. magnesium (Mg+2) transport in/out via proton antiport (periplasm)
   2 H+ [extracellular] + Mg [extracellular] <-> 2 H+ [cytosol] + Mg [cytosol]

26. squalene endoplamic reticular transport
   Supraene [extracellular] <-> Supraene [cytosol]

27. manganese transport in via permease (no H+)
   Mn2+ [extracellular] <-> Mn2+ [cytosol]

28. sphinganine 1-phosphate endoplasmic reticular transport
   Sphinganine 1-phosphate [extracellular] <-> Sphinganine 1-phosphate [cytosol]

29. Dipeptide transport (met-ala)
   L-met-L-ala [extracellular] <-> L-met-L-ala [cytosol]

30. farnesyl diphosphate transport (mitochondrial)
   Farnesyldiphosphate [extracellular] <-> Farnesyldiphosphate [cytosol]

31. Acyl-[acyl-carrier-protein] transporter
   hexadecanoyl-acp [extracellular] <-> hexadecanoyl-acp [cytosol]

32. L-Prolinylglycine transport via diffusion (extracellular to periplasm)
   L-Prolinylglycine [extracellular] <-> L-Prolinylglycine [cytosol]

33. -
   Malonyl-CoA [extracellular] <-> Malonyl-CoA [cytosol]

34. Acyl-[acyl-carrier-protein] transporter, mitochondrial
   Acetyl-ACP [extracellular] <-> Acetyl-ACP [cytosol]

35. Dipeptide transport (ala-gln)
   L-ala-L-gln [extracellular] <-> L-ala-L-gln [cytosol]

36. UDP-N-acetyl-D-glucosamine transport via diffusion (extracellular to periplasm)
   UDP-N-acetylglucosamine [extracellular] <-> UDP-N-acetylglucosamine [cytosol]

37. 3-methyl-2-oxobutanoate transport, diffusion, mitochondrial
   3-Methyl-2-oxobutanoate [extracellular] <-> 3-Methyl-2-oxobutanoate [cytosol]

38. 3-Oxalomalate transport via proton symport
   3-Oxalomalate [extracellular] + 3 H+ [extracellular] <-> 3 H+ [cytosol] + 3-Oxalomalate [cytosol]

39. Transport of dethiobiotin, mitochondrial
   Dethiobiotin [extracellular] <-> Dethiobiotin [cytosol]

40. calcium (Ca+2) transport via diffusion (extracellular to periplasm)
   Ca2+ [extracellular] <-> Ca2+ [cytosol]

41. fatty acid peroxisomal transport via ABC system
   Tetradecenoyl-CoA [extracellular] + H2O [extracellular] + ATP [cytosol] <-> ADP [cytosol] + Phosphate [cytosol] + H+ [cytosol] + Tetradecenoyl-CoA [cytosol]

42. catechol transport via diffusion (extracellular to periplasm)
   Catechol [extracellular] <-> Catechol [cytosol]

43. sulfite transport via diffusion (extracellular to periplasm)
   Sulfite [extracellular] <-> Sulfite [cytosol]

44. Intracellular_FADH2_transport
   FADH2 [extracellular] <-> FADH2 [cytosol]

45. Dipeptide transport (ala-leu)
   L-ala-L-leu [extracellular] <-> L-ala-L-leu [cytosol]

46. Cotransport of L-alanine and H+
   2 L-Alanine [extracellular] + 2 H+ [extracellular] <-> 2 L-Alanine [cytosol] + 2 H+ [cytosol]

47. Cotransport of L-histidine and H+
   2 H+ [extracellular] + 2 L-Histidine [extracellular] <-> 2 H+ [cytosol] + 2 L-Histidine [cytosol]

48. glucose transport via diffusion (extracellular to periplasm)
   D-Glucose [extracellular] <-> D-Glucose [cytosol]

49. Trans-Rxnbwi-115637.Ce.Maizeexp.Thr_Thr
   H+ [extracellular] + L-Threonine [extracellular] <-> H+ [cytosol] + L-Threonine [cytosol]

50. aspartate-glutamate peroxisomal shuttle
   L-Glutamate [extracellular] + L-Aspartate [extracellular] <-> L-Glutamate [cytosol] + L-Aspartate [cytosol]

51. -
   L-Glutamate [extracellular] + L-Proline [extracellular] <-> L-Glutamate [cytosol] + L-Proline [cytosol]

52. Trans-Rxnbwi-115637.Ce.Maizeexp.Ile_Ile
   H+ [extracellular] + L-Isoleucine [extracellular] <-> H+ [cytosol] + L-Isoleucine [cytosol]

53. Trans-Rxnbwi-115637.Ce.Maizeexp.Val_Val
   H+ [extracellular] + L-Valine [extracellular] <-> H+ [cytosol] + L-Valine [cytosol]

54. Cotransport of L-methionine and H+
   2 L-Methionine [extracellular] + 2 H+ [extracellular] <-> 2 L-Methionine [cytosol] + 2 H+ [cytosol]

55. Cotransport of L-glycine and H+
   2 Glycine [extracellular] + 2 H+ [extracellular] <-> 2 Glycine [cytosol] + 2 H+ [cytosol]

56. Trans-Rxnbwi-115637.Ce.Maizeexp.Asn_Asn
   H+ [extracellular] + L-Asparagine [extracellular] <-> H+ [cytosol] + L-Asparagine [cytosol]

57. Trans-Rxnbwi-115637.Ce.Maizeexp.Trp_Trp, EC 2.A.3.1.-
   L-Tryptophan [extracellular] + H+ [extracellular] <-> L-Tryptophan [cytosol] + H+ [cytosol]

58. Cotransport of L-cysteine and H+
   2 H+ [extracellular] + 2 L-Cysteine [extracellular] <-> 2 H+ [cytosol] + 2 L-Cysteine [cytosol]

59. Trans-Rxnbwi-115637.Ce.Maizeexp.Tyr_Tyr, EC 2.A.3.1.-
   L-Tyrosine [extracellular] + H+ [extracellular] <-> H+ [cytosol] + L-Tyrosine [cytosol]

60. L-Lysine Transport Out Via Proton Antiport Reversible
   L-Lysine [extracellular] + H+ [extracellular] <-> L-Lysine [cytosol] + H+ [cytosol]

61. Cotransport of L-phenylalanine and H+
   2 L-Phenylalanine [extracellular] + 2 H+ [extracellular] <-> 2 L-Phenylalanine [cytosol] + 2 H+ [cytosol]

62. Cotransport of L-serine and H+
   2 L-Serine [extracellular] + 2 H+ [extracellular] <-> 2 L-Serine [cytosol] + 2 H+ [cytosol]

63. sodium independent glutamine/arginine exchange
   L-Arginine [extracellular] + L-Glutamine [extracellular] <-> L-Arginine [cytosol] + L-Glutamine [cytosol]

64. Cotransport of L-leucine and H+
   2 H+ [extracellular] + 2 L-Leucine [extracellular] <-> 2 H+ [cytosol] + 2 L-Leucine [cytosol]